Terpenoid backbone biosynthesis in Limosilactobacillus reuteri
Subsystem of Lactobacillus reuteri strain LR0 (Tjmoutinho/Lactobacillus), a genome-scale metabolic model of Limosilactobacillus reuteri. It holds 9 reactions and 8 genes.
The model file names no subsystems; reactions are grouped by the subsystem or pathway that their identifiers have in BiGG, VMH, KEGG or MetaCyc, so a group may be only a fragment of its pathway.

- ATP + Mevalonic acid <-> ADP + H+ + 5-phosphomevalonate in the cytosol. ATP:(R)-mevalonate 5-phosphotransferase (EC 2.7.1.36), encoded by 1598_._311_._peg_._1861 or 1598_._311_._peg_._1854.
- ATP + H+ + 5-phosphomevalonate <-> ADP + 5-diphosphomevalonate in the cytosol. ATP:(R)-5-phosphomevalonate phosphotransferase (EC 2.7.4.2), encoded by 1598_._311_._peg_._1859.
- ATP + 5-diphosphomevalonate -> ADP + Phosphate + CO2 + Isopentenyldiphosphate in the cytosol. ATP:(R)-5-diphosphomevalonate carboxy-lyase (adding ATP; isopentenyl-diphosphate-forming) (EC 4.1.1.33), encoded by 1598_._311_._peg_._1860.
- Isopentenyldiphosphate <-> DMAPP in the cytosol. Isopentenyl-diphosphate delta3-delta2-isomerase (EC 5.3.3.2), encoded by 1598_._311_._peg_._1858.
- Isopentenyldiphosphate + DMAPP -> PPi + H+ + Geranyldiphosphate in the cytosol. Dimethylallyl-diphosphate:isopentenyl-diphosphate (EC 2.5.1.1), encoded by 1598_._311_._peg_._1365.
- Isopentenyldiphosphate + Geranyldiphosphate -> PPi + H+ + Farnesyldiphosphate in the cytosol. Geranyl-diphosphate:isopentenyl-diphosphate geranyltrans-transferase (EC 2.5.1.10), encoded by 1598_._311_._peg_._1365 or 1598_._311_._peg_._1365.
- 8 Isopentenyldiphosphate + Farnesyldiphosphate <-> 8 PPi + 8 H+ + Bactoprenyl diphosphate in the cytosol. Undecaprenyl diphosphate synthase (EC 2.5.1.31), encoded by 1598_._311_._peg_._233.
- 3 Isopentenyldiphosphate + Farnesyldiphosphate -> 3 PPi + 3 H+ + all-trans-Hexaprenyl diphosphate in the cytosol. (2E,6E)-farnesyl-diphosphate:isopentenyl-diphosphate farnesyltranstransferase (adding 3 isopentenyl units) (EC 2.5.1.83), no gene assigned.
- 2 NAD + CoA + Mevalonic acid <-> 2 NADH + 2 H+ + HMG-CoA in the cytosol. (R)-Mevalonate:NAD+ oxidoreductase (CoA-acetylating) (EC 1.1.1.88), encoded by 1598_._311_._peg_._1950.